stearate biosynthesis II (bacteria and plants) in an organism or community that the file does not name
Subsystem of sf301 (PaulineGHG/aucomana), a genome-scale metabolic model of an organism or community that the file does not name. It holds 5 reactions and 8 genes.

1. acyl-CoA synthetase, long-chain-fatty-acid--CoA ligase
   CoA + ATP + stearate => stearoyl-CoA + AMP + diphosphate  (cytosol)
   Genes: (SF1423) or (SF2646)

2. 3-oxo-stearoyl-[acyl-carrier protein] synthase
   H+ + a palmitoyl-[acp] + a malonyl-[acp] => a 3-oxooctadecanoyl-[acp] + a soluble [acyl-carrier protein] + CO2  (cytosol)
   Genes: (SF1095) or (SF1099) or (SF2399)

3. 3-oxo-stearoyl-[acyl-carrier protein] reductase
   a 3-oxooctadecanoyl-[acp] + NADPH + H+ => a (3R)-3-hydroxyoctadecanoyl-[acp] + NADP+  (cytosol)
   Genes: SF1097

4. 3-hydroxystearoyl-[acyl-carrier protein] dehydratase
   a (3R)-3-hydroxyoctadecanoyl-[acp] => a (2E)-octadec-2-enoyl-[acp] + H2O  (cytosol)
   Genes: SF0954

5. trans-octadec-2-enoyl-[acyl-carrier-protein] reductase
   a (2E)-octadec-2-enoyl-[acp] + NADH + H+ => a stearoyl-[acp] + NAD+  (cytosol)
   Genes: SF1293